Cardiolipin Biosynthesis CL(i-13:0/a-17:0/a-15:0/i-14:0)[rac] (SMP0420766)

Organism: Mus musculus
Category: Metabolite Pathway / Metabolic

Description
Cardiolipin (CL) is an important component of the inner mitochondrial membrane where it constitutes about 20% of the total lipid composition. It is essential for the optimal function of numerous enzymes that are involved in mitochondrial energy metabolism (Wikipedia). Cardiolipin biosynthesis occurs mainly in the mitochondria, but there also exists an alternative synthesis route for CDP-diacylglycerol that takes place in the endoplasmic reticulum. This second route may supplement this pathway. All membrane-localized enzymes are coloured dark green in the image. First, dihydroxyacetone phosphate (or glycerone phosphate) from glycolysis is used by the cytosolic enzyme glycerol-3-phosphate dehydrogenase [NAD(+)] to synthesize sn-glycerol 3-phosphate. Second, the mitochondrial outer membrane enzyme glycerol-3-phosphate acyltransferase esterifies an acyl-group to the sn-1 position of sn-glycerol 3-phosphate to form 1-acyl-sn-glycerol 3-phosphate (lysophosphatidic acid or LPA). Third, the enzyme 1-acyl-sn-glycerol-3-phosphate acyltransferase converts LPA into phosphatidic acid (PA or 1,2-diacyl-sn-glycerol 3-phosphate) by esterifying an acyl-group to the sn-2 position of the glycerol backbone. PA is then transferred to the inner mitochondrial membrane to continue cardiolipin synthesis. Fourth, magnesium-dependent phosphatidate cytidylyltransferase catalyzes the conversion of PA into CDP-diacylglycerol. Fifth, CDP-diacylglycerol--glycerol-3-phosphate 3-phosphatidyltransferase synthesizes phosphatidylglycerophosphate (PGP). Sixth, phosphatidylglycerophosphatase and protein-tyrosine phosphatase dephosphorylates PGP to form phosphatidylglycerol (PG). Last, cardiolipin synthase catalyzes the synthesis of cardiolipin by transferring a phosphatidyl group from a second CDP-diacylglycerol to PG. It requires a divalent metal cation cofactor.

References
PMID 3027100, PMID 3755721, PMID 3015943, PMID 1721057, PMID 16682971, PMID 16141072